Glutathione metabolism in Saccharomyces cerevisiae S288C
Subsystem of Model Exported from COBRA Toolbox (hongzhonglu/yeast_GEM_multi_omics_analysis), a genome-scale metabolic model of Saccharomyces cerevisiae S288C. It holds 12 reactions and 20 genes.

reaction | equation | compartment | EC | gene rule | PMID
r_0552: hydrogen peroxide reductase (thioredoxin) | H+ + hydrogen peroxide + TRX1 → 2 H2O + TRX1 disulphide | cytoplasm | - | (TRX2 and AHP1) or (TRX1 and AHP1) | -
r_1037: thioredoxin | H+ + hydrogen peroxide + TRX1 → 2 H2O + TRX1 disulphide | cytoplasm | - | (TRX2 and DOT5) or (DOT5 and TRX1) | -
r_4199: Glutathione S-transferase 1 (EC 2.5.1.18) (GST-I) | RX + glutathione ⇌ HX + R-S-glutathione | cytoplasm | - | GTT1 | -
r_4214: L-cysteinylglycine dipeptidase | H2O + L-cysteinylglycine ⇌ L-cysteine + L-glycine | cytoplasm | - | DUG1 | -
r_4215: Cys-Gly metallodipeptidase DUG1 (EC 3.4.13.-) (Deficient in utilization of glutathione protein 1) (GSH degradosomal complex subunit DUG1) | H2O + R-S-Cysteinylglycine ⇌ L-glycine + S-Substituted L-cysteine | cytoplasm | - | DUG1 | -
r_4752: S-adenosylmethioninamine:cadaverine 3-aminopropyltransferase | S-adenosylmethioninamine + cadaverine → 5'-S-methyl-5'-thioadenosine + H+ + aminopropylcadaverine | cytoplasm | - | SPE3 or SPE4 | -
r_0481: glutathione oxidoreductase | glutathione disulfide + H+ + NADPH → 2 glutathione + NADP(+) | cytoplasm | - | (GRX1 and GLR1) or (GRX3 and GLR1) or (GRX2 and GLR1) or (GRX4 and GLR1) | -
r_0483: glutathione peridoxase | 2 glutathione + hydrogen peroxide → glutathione disulfide + 2 H2O | cytoplasm | - | URE2 or GPX2 or GRX1 or GRX2 or HYR1 or GPX1 | -
r_0482: glutathione oxidoreductase | glutathione disulfide + H+ + NADPH → 2 glutathione + NADP(+) | cytoplasm | - | GRX5 and GLR1 | -
r_0484: glutathione peroxidase, mitochondria | 2 glutathione + hydrogen peroxide → glutathione disulfide + 2 H2O | cytoplasm | - | GRX5 | -
r_0550: hydrogen peroxide reductase (thioredoxin) | H+ + hydrogen peroxide + TRX1 → 2 H2O + TRX1 disulphide | cytoplasm | - | (TSA2 and TRX2) or (TSA2 and TRX1) | -
r_1038: thioredoxin reductase (NADPH) | NADPH + TRX1 disulphide → NADP(+) + TRX1 | cytoplasm | - | (TRR1 and TRX2) or (TRR1 and TRX1) or TRR1 | -

Genes: GRX1, GLR1, GRX3, GRX2, GRX4, GRX5, URE2, GPX2, HYR1, GPX1, TSA2, TRX2, TRX1, AHP1, DOT5, TRR1, GTT1, DUG1, SPE3, SPE4